Lactobacillus collinoides DSM 20515 = JCM 1123 (Tjmoutinho/Lactobacillus): Ascorbate and aldarate metabolism
Organism: Secundilactobacillus collinoides DSM 20515 = JCM 1123
4 reactions and 6 genes.
The model file names no subsystems; reactions are grouped by the subsystem or pathway that their identifiers have in BiGG, VMH, KEGG or MetaCyc, so a group may be only a fragment of its pathway.

- D-Mucic acid -> H2O + 5-Dehydro-4-deoxy-D-glucarate in the cytosol. galactarate hydro-lyase (5-dehydro-4-deoxy-D-glucarate-forming) (EC 4.2.1.42), encoded by 1423733_._4_._peg_._3195 or (1423733_._4_._peg_._269 or 1423733_._4_._peg_._595).
- D-Glucarate -> H2O + 2-Dehydro-3-deoxy-D-glucarate in the cytosol. D-glucarate hydro-lyase (EC 4.2.1.40), encoded by 1423733_._4_._peg_._3192 or 1423733_._4_._peg_._3199.
- D-Glucarate -> H2O + 5-Dehydro-4-deoxy-D-glucarate in the cytosol. D-Glucarate hydro-lyase (EC 4.2.1.40), encoded by 1423733_._4_._peg_._3192 or 1423733_._4_._peg_._3199.
- Phosphate + H+ + GDP-L-galactose <-> GDP + L-Galactose 1-phosphate in the cytosol. rxn07493 (EC 2.7.7.-, 2.7.7.69), encoded by 1423733_._4_._peg_._441.